Limonene and pinene degradation - Rhodococcus pyridinivorans TG9
KEGG pathway rby00903
Organism: Rhodococcus pyridinivorans TG9 (Prokaryotes > Bacteria > Actinomycetota > Rhodococcus)
The steps and any description are KEGG's general ones. This genome's genes are matched to them by orthology.
Class: Metabolism > Metabolism of terpenoids and polyketides

Reactions
* (3S,6R)-6-Isopropenyl-3-methyl-2-oxo-oxepanone => (5R)-6-Hydroxy-5-isopropenyl-2-methylhexanoate. (3S,6R)-6-Isopropenyl-3-methyl-2-oxo-oxepanone + H2O <=> (5R)-6-Hydroxy-5-isopropenyl-2-methylhexanoate (R06391, EC 3.1.1.83). Catalysed by epsilon-lactone hydrolase: CEJ39_00900, CEJ39_09270.
* (4R,7R)-4-Isopropenyl-7-methyl-2-oxo-oxepanone => (3R)-6-Hydroxy-3-isopropenyl-heptanoate. (4R,7R)-4-Isopropenyl-7-methyl-2-oxo-oxepanone + H2O <=> (3R)-6-Hydroxy-3-isopropenyl-heptanoate (R06390, EC 3.1.1.83). Catalysed by epsilon-lactone hydrolase: CEJ39_00900, CEJ39_09270.
* Perillyl aldehyde => Perillic acid. Perillyl aldehyde + H2O + NAD+ <=> Perillic acid + NADH + H+ (R06366, EC 1.2.1.3). Catalysed by aldehyde dehydrogenase (NAD+): CEJ39_06595, CEJ39_10155, CEJ39_22480.
* (3S,6S)-6-Isopropenyl-3-methyl-2-oxo-oxepanone => (5S)-6-Hydroxy-5-isopropenyl-2-methylhexanoate. (3S,6S)-6-Isopropenyl-3-methyl-2-oxo-oxepanone + H2O <=> (5S)-6-Hydroxy-5-isopropenyl-2-methylhexanoate (R06393, EC 3.1.1.83). Catalysed by epsilon-lactone hydrolase: CEJ39_00900, CEJ39_09270.
* (4S,7R)-4-Isopropenyl-7-methyl-2-oxo-oxepanone => (3S)-6-Hydroxy-3-isopropenyl-heptanoate. (4S,7R)-4-Isopropenyl-7-methyl-2-oxo-oxepanone + H2O <=> (3S)-6-Hydroxy-3-isopropenyl-heptanoate (R06392, EC 3.1.1.83). Catalysed by epsilon-lactone hydrolase: CEJ39_00900, CEJ39_09270.
* Limonene-1,2-epoxide => Limonene-1,2-diol. Limonene-1,2-epoxide + H2O <=> Limonene-1,2-diol (R05784, EC 3.3.2.8). Catalysed by limonene-1,2-epoxide hydrolase: CEJ39_10455, CEJ39_08385.
* (4S)-Limonene-1,2-epoxide => (1R,2R,4S)-Limonene-1,2-diol. (4S)-Limonene-1,2-epoxide + H2O <=> (1R,2R,4S)-Limonene-1,2-diol (R09387, EC 3.3.2.8). Catalysed by limonene-1,2-epoxide hydrolase: CEJ39_10455, CEJ39_08385.
